NparisiiERTm1 (maureencarey/paradigm): Intracellular demand
Organism: an organism or community that the file does not name
1 reaction.
The model file names no subsystems; reactions are grouped by the subsystem or pathway that their identifiers have in BiGG, VMH, KEGG or MetaCyc, so a group may be only a fragment of its pathway.

Boundary reactions, cytosol, leaves the system: biomass.